One subsystem of Aliivibrio_salmonicida_A_NWS_MAG_00012__testmultiplegenomes.RAST.fbamodel (TheMEMOLab/SalmonMicrobialGenomeAtlas_SMGA), a genome-scale metabolic model of Aliivibrio salmonicida: 3 reactions and 3 genes.
The model file names no subsystems; reactions are grouped by the subsystem or pathway that their identifiers have in BiGG, VMH, KEGG or MetaCyc, so a group may be only a fragment of its pathway.

reaction | equation | compartment | EC | gene rule | PMID
D-Fructose 1-phosphate D-glyceraldehyde-3-phosphate-lyase | D-fructose-1-phosphate <-> Glycerone-phosphate + D-Glyceraldehyde | cytosol_0 | 4.1.2.13 | Aliivibrio_salmonicida_A_NWS_MAG_00012__testmultiplegenomes.RAST.CDS.1894 | -
Protein-N(pai)-phosphohistidine:sugar N(pai)-phosphotransferase | L-Sorbose + Protein N-pros-phosphohistidine <-> L-Sorbose 1P + Protein histidine | cytosol_0 | 2.7.1.69 | Aliivibrio_salmonicida_A_NWS_MAG_00012__testmultiplegenomes.RAST.CDS.710 | -
D-Mannose 6-phosphate 1,6-phosphomutase | D-mannose-6-phosphate <-> D-Mannose1-phosphate | cytosol_0 | 5.4.2.8 | Aliivibrio_salmonicida_A_NWS_MAG_00012__testmultiplegenomes.RAST.CDS.1135 | -

Genes: Aliivibrio_salmonicida_A_NWS_MAG_00012__testmultiplegenomes.RAST.CDS.1894, Aliivibrio_salmonicida_A_NWS_MAG_00012__testmultiplegenomes.RAST.CDS.710, Aliivibrio_salmonicida_A_NWS_MAG_00012__testmultiplegenomes.RAST.CDS.1135

Subsystem: Fructose and mannose metabolism